succinate to plastoquinol oxidase in Akkermansia muciniphila
Subsystem of YL44 (AGStecher/OMM12-Resource), a genome-scale metabolic model of Akkermansia muciniphila. It holds 6 reactions and 3 genes.

1. fumarate reductase (rxn08527_c0), EC 1.3.5.1
   Fumarate + Menaquinol 8 → Succinate + Menaquinone 8  (cytosol)
   Genes: QQR33131_1 and (QQR33218_1 or QQR34392_1)

2. fumarate reductase complex (i.e. FRD, involved in anaerobic respiration, repressed in aerobic respiration) (rxn09272_c0), EC 1.3.5.1
   Succinate + Ubiquinone-8 → Fumarate + Ubiquinol-8  (cytosol)
   Genes: QQR33218_1 or QQR34392_1

3. fumarate reductase (rxn08528_c0), EC 1.3.5.1
   Fumarate + 2-Demethylmenaquinol 8 → Succinate + 2-Demethylmenaquinone 8  (cytosol)
   Genes: QQR33131_1 and (QQR33218_1 or QQR34392_1)

4. Succinic dehydrogenase (rxn09417_c0), EC 1.3.5.1
   Succinate + Ubiquinone-6 → Fumarate + Ubiquinol-6  (cytosol)
   Genes: QQR33218_1 or QQR34392_1

5. succinate dehydrogenase (menaquinol 7:0 proton) (rxn13706_c0), EC 1.3.5.1
   Fumarate [cytosol] + mql7 [extracellular space] ⇌ Succinate [cytosol] + Menaquinone 7 [extracellular space]
   Genes: QQR33131_1 and (QQR33218_1 or QQR34392_1)

6. succinate dehydrogenase (methylmenaquinol 7: 0proton) (rxn13707_c0), EC 1.3.5.1
   Fumarate [cytosol] + methymenaquinol 7 [extracellular space] → Succinate [cytosol] + methylmenaquinone 7 [extracellular space]
   Genes: QQR33131_1 and (QQR33218_1 or QQR34392_1)